One subsystem of AGORA2 Acinetobacter baumannii NIPH 528, a genome-scale metabolic model of Acinetobacter baumannii NIPH 528, version 2.01: 19 reactions and 22 genes.

- Flavin adenine dinucleotide reduced + Ubiquinone-8 <-> Flavin adenine dinucleotide oxidized + Ubiquinol-8 in the cytosol. succinate dehyrdogenase (EC 1.3.99.1), encoded by (F916_RS18425 and F916_RS18430) or F916_RS18440 or F916_RS18435. MetaNetX MNXR84240.
- 3-Carboxy-1-hydroxypropyl-ThPP + lipoamide <-> S-Succinyldihydrolipoamide + Thiamine diphosphate in the cytosol. 3-Carboxy-1-hydroxypropyl-ThPP:lipoamide (EC 1.2.4.2), encoded by 1217636.3.2882_13.peg or 1217636.3.2883_12.peg or 1217636.3.2884_11.peg. MetaNetX MNXR79613.
- 2-Oxoglutarate + proton + Thiamine diphosphate -> 3-Carboxy-1-hydroxypropyl-ThPP + Carbon dioxide in the cytosol. 2-oxoglutarate dehydrogenase (EC 1.2.4.2), encoded by 1217636.3.2882_13.peg or 1217636.3.2883_12.peg or 1217636.3.2884_11.peg. MetaNetX MNXR70375.
- Citrate <-> cis-Aconitate + Water in the cytosol. aconitase (half-reaction A, Citrate hydro-lyase) (EC 4.2.1.3), encoded by F916_RS15360 or (F916_RS07015 and F916_RS15360). MetaNetX MNXR443.
- cis-Aconitate + Water <-> Isocitrate in the cytosol. aconitase (half-reaction B, Isocitrate hydro-lyase) (EC 4.2.1.3), encoded by F916_RS15360 or (F916_RS07015 and F916_RS15360). MetaNetX MNXR30609.
- Isocitrate + Nicotinamide adenine dinucleotide phosphate -> 2-Oxoglutarate + Carbon dioxide + Nicotinamide adenine dinucleotide phosphate - reduced in the cytosol. Isocitrate Dehydrogenase (NADP) (EC 1.1.1.42), encoded by 1217636.3.2622_7.peg or 1217636.3.2624_10.peg or 1217636.3.2624_10.peg.
- Isocitrate -> glyoxylate + Succinate in the cytosol. Isocitrate lyase (EC 4.1.3.1), encoded by 1217636.3.971_41.peg. MetaNetX MNXR31733.
- Flavin adenine dinucleotide oxidized + Succinate -> Flavin adenine dinucleotide reduced + Fumarate in the cytosol. succinate dehydrogenase, no gene assigned.
- Fumarate + Ubiquinol-8 -> Ubiquinone-8 + Succinate in the cytosol. fumarate reductase (EC 1.3.99.1), no gene assigned.
- Ubiquinone-8 + Succinate -> Fumarate + Ubiquinol-8 in the cytosol. succinate dehydrogenase (irreversible) (EC 1.3.5.2), encoded by 1217636.3.2888_33.peg or 1217636.3.2889_29.peg. MetaNetX MNXR69008.
- Fumarate + Water <-> L-malate in the cytosol. Fumarase (EC 4.2.1.2), encoded by 1217636.3.2151_36.peg or 1217636.3.497_34.peg. Rhea 12463; KEGG R01082; MetaNetX MNXR99705.
- Flavin adenine dinucleotide oxidized + L-malate -> Flavin adenine dinucleotide reduced + Oxaloacetate in the cytosol. (S)-Malate:FAD oxidoreductase, irreversible, encoded by F916_RS08635.
- Acetyl-CoA + Water + Oxaloacetate -> Citrate + Coenzyme A + proton in the cytosol. citrate synthase (EC 2.3.3.1, 2.3.3.16, 2.3.3.3), no gene assigned.
- Citrate + Coenzyme A + proton <-> Acetyl-CoA + Water + Oxaloacetate in the cytosol. Oxaloacetate synthase, reversible (EC 2.3.3.1, 2.3.3.3, 4.1.3.7), encoded by 1217636.3.2890.peg. MetaNetX MNXR1298.
- L-malate + Nicotinamide adenine dinucleotide <-> proton + Nicotinamide adenine dinucleotide - reduced + Oxaloacetate in the cytosol. Malate Dehydrogenase (EC 1.1.1.299, 1.1.1.37), encoded by 1217636.3.3153_38.peg. Rhea 21435; KEGG R00342; MetaNetX MNXR101439.
- L-malate + Nicotinamide adenine dinucleotide -> Carbon dioxide + Nicotinamide adenine dinucleotide - reduced + Pyruvate in the cytosol. malic enzyme (NAD) (EC 1.1.1.38), encoded by F916_RS04935. MetaNetX MNXR3470.
- Menaquinone 8 + Succinate -> Fumarate + Menaquinol 8 in the cytosol. succinate dehydrogenase (irreversible) (menaquinone8), encoded by 1217636.3.2888_33.peg or 1217636.3.2889_29.peg.
- ATP + Coenzyme A + Succinate <-> ADP + hydrogenphosphate + Succinyl-CoA in the cytosol. succinyl-CoA synthetase (ADP-forming) (EC 6.2.1.5), encoded by 1217636.3.2880_20.peg or 1217636.3.2881_21.peg. MetaNetX MNXR4958.
- dihydrolipoamide + Succinyl-CoA -> S-Succinyldihydrolipoamide + Coenzyme A in the cytosol. succinyl-CoA:enzyme N6-(dihydrolipoyl)lysine S-succinyltransferase, irreversible, encoded by 1217636.3.2882_13.peg or 1217636.3.2883_12.peg or 1217636.3.2884_11.peg.

Subsystem: Citric acid cycle